# Folate biosynthesis - Chlamydia trachomatis L1/115
KEGG pathway ctlj00790
Organism: Chlamydia trachomatis L1/115 (Prokaryotes > Bacteria > Chlamydiota > Chlamydia)
Projected from a reference pathway through KEGG orthologs, so not all of it need apply to this organism.
Class: Metabolism > Metabolism of cofactors and vitamins

## Tetrahydrofolate biosynthesis, mediated by ribA and trpF, GTP => THF (module M00840, complete in this genome)
1. GTP => 2,5-Diamino-6-(5-phospho-D-ribosylamino)pyrimidin-4(3H)-one. GTP + 4 H2O <=> Formate + 2,5-Diamino-6-(5-phospho-D-ribosylamino)pyrimidin-4(3H)-one + 2 Orthophosphate (R00425, EC 3.5.4.25). Catalysed by 3,4-dihydroxy 2-butanone 4-phosphate synthase / GTP cyclohydrolase II: L1115_00772.
2. 2,5-Diamino-6-(5-phospho-D-ribosylamino)pyrimidin-4(3H)-one => Dihydroneopterin phosphate. 2,5-Diamino-6-(5-phospho-D-ribosylamino)pyrimidin-4(3H)-one <=> Dihydroneopterin phosphate + H2O (R11072, EC 4.2.1.160). Catalysed by 2,5-diamino-6-(5-phospho-D-ribosylamino)pyrimidin-4(3H)-one isomerase/dehydratase: L1115_00337.
3. Dihydroneopterin phosphate => 7,8-Dihydroneopterin. Reaction R04621. No gene is listed for this step.
4. 7,8-Dihydroneopterin => 6-(Hydroxymethyl)-7,8-dihydropterin. 7,8-Dihydroneopterin <=> Glycolaldehyde + 6-(Hydroxymethyl)-7,8-dihydropterin (R03504, EC 4.1.2.25). Catalysed by 7,8-dihydroneopterin aldolase/epimerase/oxygenase: L1115_00645.
5. 6-(Hydroxymethyl)-7,8-dihydropterin => 6-Hydroxymethyl-7,8-dihydropterin diphosphate. ATP + 6-(Hydroxymethyl)-7,8-dihydropterin <=> AMP + 6-Hydroxymethyl-7,8-dihydropterin diphosphate (R03503, EC 2.7.6.3). Catalysed by 2-amino-4-hydroxy-6-hydroxymethyldihydropteridine diphosphokinase / dihydropteroate synthase: L1115_00644.
6. From the product of step 4: 6-(Hydroxymethyl)-7,8-dihydropterin => Dihydropteroate. 6-(Hydroxymethyl)-7,8-dihydropterin + 4-Aminobenzoate <=> Dihydropteroate + H2O (R03066, EC 2.5.1.15). Catalysed by 2-amino-4-hydroxy-6-hydroxymethyldihydropteridine diphosphokinase / dihydropteroate synthase: L1115_00644.
7. From the product of step 5: 6-Hydroxymethyl-7,8-dihydropterin diphosphate => Dihydropteroate. 6-Hydroxymethyl-7,8-dihydropterin diphosphate + 4-Aminobenzoate <=> Diphosphate + Dihydropteroate (R03067, EC 2.5.1.15). Catalysed by 2-amino-4-hydroxy-6-hydroxymethyldihydropteridine diphosphokinase / dihydropteroate synthase: L1115_00644.
8. Dihydropteroate => Dihydrofolate. ATP + Dihydropteroate + L-Glutamate <=> ADP + Orthophosphate + Dihydrofolate (R02237, EC 6.3.2.12, 6.3.2.17). Catalysed by dihydrofolate synthase / folylpolyglutamate synthase: L1115_00642.
9. Dihydrofolate <=> Tetrahydrofolate. Tetrahydrofolate + NAD+ <=> Dihydrofolate + NADH + H+ (R00936, EC 1.5.1.3). Catalysed by dihydrofolate reductase: L1115_00643. Alternatively: Tetrahydrofolate + NADP+ <=> Dihydrofolate + NADPH + H+ (R00939, EC 1.5.1.3). Catalysed by dihydrofolate reductase: L1115_00643.

## Further reactions
  7,8-Dihydroneopterin => 7,8-Dihydroxanthopterin. 7,8-Dihydroneopterin + Oxygen <=> 7,8-Dihydroxanthopterin + Formate + Glycolaldehyde (R11037, EC 1.13.11.81). Catalysed by 7,8-dihydroneopterin aldolase/epimerase/oxygenase: L1115_00645.
  7,8-Dihydroneopterin <=> 7,8-Dihydromonapterin (R11073, EC 5.1.99.8). Catalysed by 7,8-dihydroneopterin aldolase/epimerase/oxygenase: L1115_00645.
  Dihydrofolate <=> Folate. Dihydrofolate + NAD+ <=> Folate + NADH + H+ (R02235, EC 1.5.1.3). Catalysed by dihydrofolate reductase: L1115_00643.
  Folate => Tetrahydrofolate. Tetrahydrofolate + 2 NAD+ <=> Folate + 2 NADH + 2 H+ (R00937, EC 1.5.1.3). Catalysed by dihydrofolate reductase: L1115_00643.
  Tetrahydrofolate <=> THF-L-glutamate. ATP + Tetrahydrofolate + L-Glutamate <=> ADP + Orthophosphate + THF-L-glutamate (R00942, EC 6.3.2.17). Catalysed by dihydrofolate synthase / folylpolyglutamate synthase: L1115_00642.
  Folate => Tetrahydrofolate. Tetrahydrofolate + 2 NADP+ <=> Folate + 2 NADPH + 2 H+ (R00940, EC 1.5.1.3). Catalysed by dihydrofolate reductase: L1115_00643.
  Dihydrofolate <=> Folate. Dihydrofolate + NADP+ <=> Folate + NADPH + H+ (R02236, EC 1.5.1.3). Catalysed by dihydrofolate reductase: L1115_00643.
  7,8-Dihydrobiopterin => Tetrahydrobiopterin. Tetrahydrobiopterin + NADP+ <=> 7,8-Dihydrobiopterin + NADPH + H+ (R11765, EC 1.5.1.3). Catalysed by dihydrofolate reductase: L1115_00643.
  THF-polyglutamate <=> THF-polyglutamate. ATP + THF-polyglutamate(n) + L-Glutamate <=> ADP + Orthophosphate + THF-polyglutamate(n+1) (R04241, EC 6.3.2.17). Catalysed by dihydrofolate synthase / folylpolyglutamate synthase: L1115_00642.

## Modules complete in this genome
  Tetrahydrofolate biosynthesis, mediated by ribA and trpF, GTP => THF (M00840)
